Tepidimicrobiaceae_MAG_02__testmultiplegenomes_RAST_fbamodel_SEED_model (TheMEMOLab/SalmonMicrobialGenomeAtlas_SMGA), a genome-scale metabolic model of an organism or community that the file does not name: subsystems with one or two reactions
The model file names no subsystems; reactions are grouped by the subsystem or pathway that their identifiers have in BiGG, VMH, KEGG or MetaCyc, so a group may be only a fragment of its pathway.

Glycerolipid metabolism
- NAD + Glycerol <=> NADH + H+ + Glycerone in the cytosol_0. glycerol NAD plus 2 oxidoreductase (EC 1.1.1.6), encoded by Tepidimicrobiaceae_MAG_02__testmultiplegenomes.RAST.CDS.44.

Taurine and hypotaurine metabolism
- ATP + Acetate <=> ADP + Acetylphosphate in the cytosol_0. ATP:acetate phosphotransferase (EC 2.7.2.1, 2.7.2.15), encoded by Tepidimicrobiaceae_MAG_02__testmultiplegenomes.RAST.CDS.2804.

Citrate cycle (TCA cycle)
- ATP + Pyruvate + H2CO3 <=> ADP + Phosphate + Oxaloacetate + H+ in the cytosol_0. Pyruvate:carbon-dioxide ligase (ADP-forming) (EC 6.4.1.1), encoded by Tepidimicrobiaceae_MAG_02__testmultiplegenomes.RAST.CDS.2116.
- CoA + 2-Oxoglutarate + 2 Oxidizedferredoxin => CO2 + H+ + Succinyl-CoA + 2 Reducedferredoxin in the cytosol_0. 2-oxoglutarate:ferredoxin oxidoreductase (decarboxylating) (EC 1.2.7.3), encoded by (Tepidimicrobiaceae_MAG_02__testmultiplegenomes.RAST.CDS.2112 or Tepidimicrobiaceae_MAG_02__testmultiplegenomes.RAST.CDS.845 or Tepidimicrobiaceae_MAG_02__testmultiplegenomes.RAST.CDS.2026 or Tepidimicrobiaceae_MAG_02__testmultiplegenomes.RAST.CDS.17) or (Tepidimicrobiaceae_MAG_02__testmultiplegenomes.RAST.CDS.2114 or Tepidimicrobiaceae_MAG_02__testmultiplegenomes.RAST.CDS.847 or Tepidimicrobiaceae_MAG_02__testmultiplegenomes.RAST.CDS.2026 or Tepidimicrobiaceae_MAG_02__testmultiplegenomes.RAST.CDS.17) or (Tepidimicrobiaceae_MAG_02__testmultiplegenomes.RAST.CDS.848 or Tepidimicrobiaceae_MAG_02__testmultiplegenomes.RAST.CDS.2115) or (Tepidimicrobiaceae_MAG_02__testmultiplegenomes.RAST.CDS.846 or Tepidimicrobiaceae_MAG_02__testmultiplegenomes.RAST.CDS.1325 or Tepidimicrobiaceae_MAG_02__testmultiplegenomes.RAST.CDS.2113).

Glycerophospholipid metabolism
- NADP + Glycerol-3-phosphate <=> NADPH + H+ + Glycerone-phosphate in the cytosol_0. sn-Glycerol-3-phosphate:NADP+ 2-oxidoreductase (EC 1.1.1.94), encoded by Tepidimicrobiaceae_MAG_02__testmultiplegenomes.RAST.CDS.2488.
- NAD + Glycerol-3-phosphate <=> NADH + H+ + Glycerone-phosphate in the cytosol_0. sn-Glycerol-3-phosphate:NAD+ 2-oxidoreductase (EC 1.1.1.8, 1.1.1.94), encoded by Tepidimicrobiaceae_MAG_02__testmultiplegenomes.RAST.CDS.2488.

Riboflavin metabolism
- ATP + Riboflavin <=> ADP + FMN + H+ in the cytosol_0. ATP:riboflavin 5'-phosphotransferase (EC 2.7.1.26), encoded by Tepidimicrobiaceae_MAG_02__testmultiplegenomes.RAST.CDS.2067.
- ATP + FMN => PPi + FAD in the cytosol_0. ATP:FMN adenylyltransferase (EC 2.7.7.2), encoded by Tepidimicrobiaceae_MAG_02__testmultiplegenomes.RAST.CDS.2067.

Carbon fixation in photosynthetic organisms
- Sedoheptulose 1,7-bisphosphate <=> Glycerone-phosphate + D-Erythrose4-phosphate in the cytosol_0. Sedoheptulose 1,7-bisphosphate D-glyceraldehyde-3-phosphate-lyase (EC 4.1.2.-, 4.1.2.13), encoded by Tepidimicrobiaceae_MAG_02__testmultiplegenomes.RAST.CDS.554.
- D-fructose-6-phosphate + Glyceraldehyde3-phosphate <=> D-Xylulose5-phosphate + D-Erythrose4-phosphate in the cytosol_0. D Fructose 6 phosphate D glyceraldehyde 3 phosphate glycolaldehyde transferase (EC 2.2.1.1), encoded by Tepidimicrobiaceae_MAG_02__testmultiplegenomes.RAST.CDS.1250 or Tepidimicrobiaceae_MAG_02__testmultiplegenomes.RAST.CDS.1251.

Pyruvate metabolism
- Oxaloacetate + H+ => CO2 + Pyruvate in the cytosol_0. oxaloacetate carboxy lyase pyruvate forming (EC 1.1.1.38, 1.1.1.40, 4.1.1.112), encoded by Tepidimicrobiaceae_MAG_02__testmultiplegenomes.RAST.CDS.1302.
- H2O + ATP + Pyruvate => Phosphate + AMP + Phosphoenolpyruvate + 3 H+ in the cytosol_0. ATP:pyruvate,water phosphotransferase (EC 2.7.9.2), encoded by Tepidimicrobiaceae_MAG_02__testmultiplegenomes.RAST.CDS.1887.

superoxide radicals degradation
- O2 + H2O2 => 2 H+ + 2 O2- in the cytosol_0. Superoxide:superoxide oxidoreductase (EC 1.15.1.1), encoded by Tepidimicrobiaceae_MAG_02__testmultiplegenomes.RAST.CDS.1898.

Butanoate metabolism
- NADH + H+ + Butanal => NAD + n-Butanol in the cytosol_0. rxn02527 (EC 1.1.1.-), encoded by Tepidimicrobiaceae_MAG_02__testmultiplegenomes.RAST.CDS.182 or Tepidimicrobiaceae_MAG_02__testmultiplegenomes.RAST.CDS.250.

ATP biosynthesis
- ADP [cytosol_0] + Phosphate [cytosol_0] + 4 H+ [extracellular_0] <=> H2O [cytosol_0] + ATP [cytosol_0] + 3 H+ [cytosol_0]. F1 ATPase (EC 3.6.3.14, 7.1.2.2), encoded by Tepidimicrobiaceae_MAG_02__testmultiplegenomes.RAST.CDS.724 or (Tepidimicrobiaceae_MAG_02__testmultiplegenomes.RAST.CDS.719 and Tepidimicrobiaceae_MAG_02__testmultiplegenomes.RAST.CDS.720 and Tepidimicrobiaceae_MAG_02__testmultiplegenomes.RAST.CDS.721 and (Tepidimicrobiaceae_MAG_02__testmultiplegenomes.RAST.CDS.1724 or Tepidimicrobiaceae_MAG_02__testmultiplegenomes.RAST.CDS.718)) or Tepidimicrobiaceae_MAG_02__testmultiplegenomes.RAST.CDS.725.

aerobic respiration I (cytochrome c)
- NADH + H+ + Ubiquinone-8 => NAD + Ubiquinol-8 in the cytosol_0. dihydronicotinamide adenine dinucleotide coenzyme Q reductase (EC 1.6.5.2, 1.6.5.3, 1.6.5.9), encoded by Tepidimicrobiaceae_MAG_02__testmultiplegenomes.RAST.CDS.2336.

sedoheptulose bisphosphate bypass
- ATP + Sedoheptulose7-phosphate => ADP + H+ + Sedoheptulose 1,7-bisphosphate in the cytosol_0. ATP:Sedoheptulose 7-phosphate 1-phosphotransferase (EC 2.7.1.11), encoded by Tepidimicrobiaceae_MAG_02__testmultiplegenomes.RAST.CDS.2307.

methanogenesis from H2 and CO2
- H2O + Formyl-methanofurans + 2 Oxidizedferredoxin <=> CO2 + H+ + Methanofurans + 2 Reducedferredoxin in the cytosol_0. rxn46184_c0 (EC 1.2.7.12), encoded by Tepidimicrobiaceae_MAG_02__testmultiplegenomes.RAST.CDS.617.

S-adenosyl-L-methionine cycle I
- S-Ribosylhomocysteine => Homocysteine + 4-5-dihydroxy-2-3-pentanedione in the cytosol_0. S ribosylhomocysteine lyase (EC 4.4.1.21), encoded by Tepidimicrobiaceae_MAG_02__testmultiplegenomes.RAST.CDS.1198.

Phenylalanine metabolism
- H2O + H+ + 2-Phenylacetamide <=> NH3 + PACT in the cytosol_0. 2-phenylacetamide amidohydrolase (EC 3.5.1.4), encoded by Tepidimicrobiaceae_MAG_02__testmultiplegenomes.RAST.CDS.1134.
- 2-Oxoglutarate + L-Phenylalanine <=> L-Glutamate + Phenylpyruvate in the cytosol_0. L-Phenylalanine:2-oxoglutarate aminotransferase (EC 2.6.1.1, 2.6.1.5, 2.6.1.57), encoded by (Tepidimicrobiaceae_MAG_02__testmultiplegenomes.RAST.CDS.1678 and Tepidimicrobiaceae_MAG_02__testmultiplegenomes.RAST.CDS.1678) or (Tepidimicrobiaceae_MAG_02__testmultiplegenomes.RAST.CDS.2739 or Tepidimicrobiaceae_MAG_02__testmultiplegenomes.RAST.CDS.2089 or Tepidimicrobiaceae_MAG_02__testmultiplegenomes.RAST.CDS.39).

poly(ribitol phosphate) wall teichoic acid biosynthesis I (B. subtilis)
- UDP-N-acetyl-D-mannosamine + Undecaprenyl diphospho N-acetyl-glucosamine <=> UDP + N-Acetyl-beta-D-mannosaminyl-1,4-N-acetyl-D- glucosaminyldiphosphoundecaprenol in the cytosol_0. UDP N acetyl D mannosamine N acetyl beta D glucosaminyldiphosphoundecaprenol beta 1 4 N acetylmannosaminyltransferase (EC 2.4.1.187), encoded by Tepidimicrobiaceae_MAG_02__testmultiplegenomes.RAST.CDS.1253.

Cyanoamino acid metabolism
- L-Glutamate + L-3-Cyanoalanine <=> H2O + gamma-Glutamyl-beta-cyanoalanine in the cytosol_0. (5-Glutamyl)-peptide:amino-acid 5-glutamyltransferase (EC 2.3.2.2), encoded by Tepidimicrobiaceae_MAG_02__testmultiplegenomes.RAST.CDS.2609.

L-lysine biosynthesis I
- Pyruvate + L-Aspartate4-semialdehyde => 2 H2O + H+ + Dihydrodipicolinate in the cytosol_0. L Aspartate 4 semialdehyde hydro lyase adding pyruvate and cyclizing (EC 4.2.1.52), encoded by Tepidimicrobiaceae_MAG_02__testmultiplegenomes.RAST.CDS.1357.

Aminobenzoate degradation
- H2O + Benzamide => NH3 + Benzoate in the cytosol_0. Acylamide aminohydrolase (EC 3.5.1.4), encoded by Tepidimicrobiaceae_MAG_02__testmultiplegenomes.RAST.CDS.1134.

Pentose and glucuronate interconversions
- UTP + Glucose-1-phosphate => PPi + UDP-glucose in the cytosol_0. UTP:alpha-D-glucose-1-phosphate uridylyltransferase (EC 2.7.7.9), encoded by Tepidimicrobiaceae_MAG_02__testmultiplegenomes.RAST.CDS.2678 or Tepidimicrobiaceae_MAG_02__testmultiplegenomes.RAST.CDS.1289.
- NADP + L-Lyxitol <=> NADPH + H+ + L-Arabinose in the cytosol_0. L-Arabitol:NADP+ 1-oxidoreductase (EC 1.1.1.21), encoded by Tepidimicrobiaceae_MAG_02__testmultiplegenomes.RAST.CDS.135.

Lipoic acid metabolism
- ATP + Lipoate => PPi + Lipoyl-AMP in the cytosol_0. ATP:lipoate adenylyltransferase (EC 2.7.7.63), encoded by Tepidimicrobiaceae_MAG_02__testmultiplegenomes.RAST.CDS.1330 or Tepidimicrobiaceae_MAG_02__testmultiplegenomes.RAST.CDS.1848.
- ATP + (R)-Lipoic acid => PPi + Lipoyl-AMP in the cytosol_0. ATP:lipoate adenylyltransferase (EC 2.7.7.63), encoded by Tepidimicrobiaceae_MAG_02__testmultiplegenomes.RAST.CDS.1848 or Tepidimicrobiaceae_MAG_02__testmultiplegenomes.RAST.CDS.1330.

Sulfur metabolism
- HCN + H2S2O3 <=> H+ + Sulfite + Thiocyanate in the cytosol_0. thiosulfate:cyanide sulfurtranserase (EC 2.8.1.1), encoded by Tepidimicrobiaceae_MAG_02__testmultiplegenomes.RAST.CDS.1701.
- 3-phosphoadenylylsulfate + trdrd => Adenosine 3-5-bisphosphate + H+ + Sulfite + trdox in the cytosol_0. adenosine 3 5 bisphosphate sulfite oxidized thioredoxin oxidoreductase 3 phosphoadenosine 5 phosphosulfate forming (EC 1.8.4.8), encoded by Tepidimicrobiaceae_MAG_02__testmultiplegenomes.RAST.CDS.1217 or Tepidimicrobiaceae_MAG_02__testmultiplegenomes.RAST.CDS.966.

Biotin metabolism
- ATP + BIOT => PPi + Biotinyl-5-AMP in the cytosol_0. Biotin:CoA ligase (AMP-forming) (EC 6.2.1.11, 6.3.4.10, 6.3.4.11), encoded by Tepidimicrobiaceae_MAG_02__testmultiplegenomes.RAST.CDS.53 or Tepidimicrobiaceae_MAG_02__testmultiplegenomes.RAST.CDS.256.
- Biotinyl-5-AMP + Apo-[carboxylase] <=> AMP + H+ + Holo-[carboxylase] in the cytosol_0. Biotinyl-5'-AMP:apo-[carboxylase] ligase (AMP-forming) (EC 6.3.4.10, 6.3.4.11, 6.3.4.15), encoded by Tepidimicrobiaceae_MAG_02__testmultiplegenomes.RAST.CDS.256 or Tepidimicrobiaceae_MAG_02__testmultiplegenomes.RAST.CDS.53.

Lysine degradation
- 2-Oxo-6-aminocaproate => H2O + H+ + delta1-Piperideine-2-carboxylate in the cytosol_0. 6-Amino-2-oxohexanoate cyclation, encoded by unknown gene.

Vitamin B6 metabolism
- H2O + Pyridoxal phosphate => Phosphate + Pyridoxal in the cytosol_0. pyridoxal-5'-phosphate phosphohydrolase (EC 3.1.3.74), encoded by Tepidimicrobiaceae_MAG_02__testmultiplegenomes.RAST.CDS.970.
- Pyridoxal + ATP => ADP + H+ + Pyridoxal phosphate in the cytosol_0. ATP:pyridoxal 5'-phosphotransferase (EC 2.7.1.35), encoded by unknown gene.

rubber biosynthesis
- Isopentenyldiphosphate + Farnesyldiphosphate => PPi + H+ + trans,trans,cis-Geranylgeranyl diphosphate in the cytosol_0. Farnesyl diphosphate Isopentenyl diphosphate farnesyl cistransferase (EC 2.5.1.-), encoded by Tepidimicrobiaceae_MAG_02__testmultiplegenomes.RAST.CDS.2714.

glycerol degradation V
- Phosphoenolpyruvate + Glycerone <=> Pyruvate + Glycerone-phosphate in the cytosol_0. Phosphoenolpyruvate:glycerone phosphotransferase (EC 2.7.1.121), encoded by Tepidimicrobiaceae_MAG_02__testmultiplegenomes.RAST.CDS.856.

Glutathione metabolism
- H2O + GSH <=> L-Glutamate + Cys-Gly in the cytosol_0. glutathione gamma glutamylaminopeptidase (EC 2.3.2.2, 3.4.19.13), encoded by Tepidimicrobiaceae_MAG_02__testmultiplegenomes.RAST.CDS.2609.
- H2O + Cys-Gly <=> Glycine + L-Cysteine in the cytosol_0. L cysteinylglycine dipeptidase (EC 3.4.11.1, 3.4.11.2, 3.4.11.23), encoded by Tepidimicrobiaceae_MAG_02__testmultiplegenomes.RAST.CDS.914 or Tepidimicrobiaceae_MAG_02__testmultiplegenomes.RAST.CDS.1082 or (Tepidimicrobiaceae_MAG_02__testmultiplegenomes.RAST.CDS.365 or Tepidimicrobiaceae_MAG_02__testmultiplegenomes.RAST.CDS.1816 or Tepidimicrobiaceae_MAG_02__testmultiplegenomes.RAST.CDS.105 or Tepidimicrobiaceae_MAG_02__testmultiplegenomes.RAST.CDS.1817) or Tepidimicrobiaceae_MAG_02__testmultiplegenomes.RAST.CDS.1082.

Tyrosine metabolism
- H+ + Fumarate + Acetoacetate <=> H2O + Fumarylacetoacetate in the cytosol_0. 4 fumarylacetoacetate fumarylhydrolase (EC 3.7.1.2), encoded by Tepidimicrobiaceae_MAG_02__testmultiplegenomes.RAST.CDS.19.

adenosylcobalamin biosynthesis II (aerobic)
- S-Adenosyl-L-methionine + UroporphyrinogenIII <=> S-Adenosyl-homocysteine + H+ + Precorrin 1 in the cytosol_0. S-adenosyl-L-methionine:uroporphyrinogen-III C-methyltransferase (EC 2.1.1.107), encoded by Tepidimicrobiaceae_MAG_02__testmultiplegenomes.RAST.CDS.1222.
- S-Adenosyl-L-methionine + Precorrin 1 <=> S-Adenosyl-homocysteine + Precorrin 2 in the cytosol_0. S-adenosyl-L-methionine:precorrin-1 C-methyltransferase (EC 2.1.1.107), encoded by Tepidimicrobiaceae_MAG_02__testmultiplegenomes.RAST.CDS.1222.

D-Alanine metabolism
- L-Alanine <=> D-Alanine in the cytosol_0. alanine racemase (EC 5.1.1.1), encoded by Tepidimicrobiaceae_MAG_02__testmultiplegenomes.RAST.CDS.1263 or Tepidimicrobiaceae_MAG_02__testmultiplegenomes.RAST.CDS.552.
- ATP + 2 D-Alanine => ADP + Phosphate + H+ + Ala-Ala in the cytosol_0. D-AlanineD-Alanine ligase (ADP-forming) (EC 6.3.2.4), encoded by Tepidimicrobiaceae_MAG_02__testmultiplegenomes.RAST.CDS.1706 or Tepidimicrobiaceae_MAG_02__testmultiplegenomes.RAST.CDS.1321.

Valine, leucine and isoleucine biosynthesis
- H+ + 2-isopropyl-3-oxosuccinate => CO2 + 4MOP in the cytosol_0. 2-Oxo-4-methyl-3-carboxypentanoate decarboxylation, encoded by unknown gene.

Tryptophan metabolism
- 2-Amino-3-carboxymuconate semialdehyde => H2O + Quinolinate in the cytosol_0. rxn02989, encoded by unknown gene.
- H2O + Indole-3-acetamide => NH3 + Indoleacetate in the cytosol_0. Indole-3-acetamide amidohydrolase (EC 3.5.1.4), encoded by Tepidimicrobiaceae_MAG_02__testmultiplegenomes.RAST.CDS.1134.

ophiobolin F biosynthesis
- Isopentenyldiphosphate + Geranylgeranyl diphosphate => PPi + H+ + pendp in the cytosol_0. geranylgeranyl diphosphate isopentenyl diphosphate transtransferase (EC 2.5.1.81), encoded by Tepidimicrobiaceae_MAG_02__testmultiplegenomes.RAST.CDS.1590.

enterobacterial common antigen biosynthesis
- UDP-N-acetylglucosamine + Undecaprenylphosphate <=> UMP + Undecaprenyl diphospho N-acetyl-glucosamine in the cytosol_0. UDP N acetyl D glucosamine undecaprenyl phosphate N acetyl D glucosamine phosphotransferase (EC 2.7.8.33), encoded by Tepidimicrobiaceae_MAG_02__testmultiplegenomes.RAST.CDS.2131 or Tepidimicrobiaceae_MAG_02__testmultiplegenomes.RAST.CDS.551.

Selenocompound metabolism
- H2O + ATP + Selenide => Phosphate + AMP + 2 H+ + Selenophosphate in the cytosol_0. ATP:selenide, water phosphotransferase (EC 2.7.9.3), encoded by Tepidimicrobiaceae_MAG_02__testmultiplegenomes.RAST.CDS.2788.

Styrene degradation
- H2O + Acrylamide => NH3 + Acrylate in the cytosol_0. AMID5 (EC 3.5.1.4), encoded by Tepidimicrobiaceae_MAG_02__testmultiplegenomes.RAST.CDS.1134.

9-decynoate biosynthesis
- ATP + Decanoate + ACP => PPi + AMP + H+ + Decanoyl-ACP in the cytosol_0. acyl-[acyl-carrier-protein] synthetase  (n-C10:0) (EC 6.2.1.20), encoded by Tepidimicrobiaceae_MAG_02__testmultiplegenomes.RAST.CDS.836 or Tepidimicrobiaceae_MAG_02__testmultiplegenomes.RAST.CDS.2808.

muropeptide degradation
- L-alanine-D-glutamate <=> L-alanine-L-glutamate in the cytosol_0. L-alanyl-gamma-glutamate epimerase (EC 5.1.1.-, 5.1.1.20), encoded by Tepidimicrobiaceae_MAG_02__testmultiplegenomes.RAST.CDS.955.

thiamine diphosphate biosynthesis I (E. coli)
- 2 H+ + 4-Amino-2-methyl-5-diphosphomethylpyrimidine + (2R,5Z)-4-methyl-5-[2-(phosphonatooxy)ethylidene]-2,5-dihydro-1,3-thiazole-2-carboxylate => CO2 + PPi + Thiamine phosphate in the cytosol_0. thiamin phosphate synthase (EC 2.5.1.3), encoded by Tepidimicrobiaceae_MAG_02__testmultiplegenomes.RAST.CDS.939.

L-lysine degradation VII
- H2O2 + 2-Oxo-6-aminocaproate => H2O + CO2 + 5-Aminopentanoate in the cytosol_0. RXN-8243, encoded by unknown gene.

cytidylyl molybdenum cofactor biosynthesis
- CTP + Mo-molybdopterin <=> PPi + MCD in the cytosol_0. molybdenum cofactor cytidylyltransferase (EC 2.7.7.76), encoded by Tepidimicrobiaceae_MAG_02__testmultiplegenomes.RAST.CDS.2630.

prenylated FMNH2 biosynthesis
- FMNH2 + DMAP <=> Phosphate + 3,3,4,5-tetramethyl-7-[(2S,3S,4R)-2,3,4-trihydroxy-5-(phosphonatooxy)pentyl]-2,3-dihydro-1H,7H-naphtho[1,8-fg]pteridine-9,11(8H,10H)-dione in the cytosol_0. rxn46694_c0 (EC 2.5.1.129), encoded by Tepidimicrobiaceae_MAG_02__testmultiplegenomes.RAST.CDS.689.

pyruvate fermentation to acetate and lactate I
- NAD + CoA + Pyruvate => NADH + CO2 + Acetyl-CoA in the cytosol_0. pyruvate:NAD+ 2-oxidoreductase (CoA-acetylating) (EC 1.2.1.-, 1.2.1.M10, 1.2.4.1), encoded by Tepidimicrobiaceae_MAG_02__testmultiplegenomes.RAST.CDS.1866.

S-methyl-5'-thioadenosine degradation III
- H2O + H+ + 5-Methylthioadenosine => NH3 + 5'-Deoxy-5'-methylthioinosine in the cytosol_0. S methyl 5 thioadenosine amidohydrolase (EC 3.5.4.31), encoded by Tepidimicrobiaceae_MAG_02__testmultiplegenomes.RAST.CDS.1266 or (Tepidimicrobiaceae_MAG_02__testmultiplegenomes.RAST.CDS.1605 or Tepidimicrobiaceae_MAG_02__testmultiplegenomes.RAST.CDS.1266).

methylerythritol phosphate pathway I
- H2O + 1-Hydroxy-2-methyl-2-butenyl 4-diphosphate + Oxidized-flavodoxins <=> 2 H+ + 2-C-methyl-D-erythritol2-4-cyclodiphosphate + Reduced-flavodoxins in the cytosol_0. rxn43581_c0 (EC 1.17.7.3), encoded by Tepidimicrobiaceae_MAG_02__testmultiplegenomes.RAST.CDS.2711.

UDP-N-acetyl-beta-L-fucosamine biosynthesis
- UDP-2-acetamido-2,6-dideoxy-beta-L-talose <=> UDP-2-acetamido-2,6-dideoxy-L-galactose(2-) in the cytosol_0. UDP-2-acetamido-2,6-dideoxy-beta-L-talose 2-epimerase (EC 5.1.3.28), encoded by Tepidimicrobiaceae_MAG_02__testmultiplegenomes.RAST.CDS.647 or Tepidimicrobiaceae_MAG_02__testmultiplegenomes.RAST.CDS.633.

iron reduction and absorption
- 2 Fe2+ + NAD + H+ <=> 2 fe3 + NADH in the cytosol_0. Fe2 plus NAD plus oxidoreductase (EC 1.16.1.7), encoded by unknown gene.

Lipid A-core biosynthesis (E. coli K-12)
- ADP-L-glycero-D-manno-heptose + kdo2-lipid a + 3 H+ => heptosyl-kdo2-lipidA + ADP in the cytosol_0. heptosyltransferase I (LPS core synthesis) (EC 2.4.-.-), encoded by unknown gene.
- ADP-L-glycero-D-manno-heptose + heptosyl-kdo2-lipidA => ADP + heptosyl-heptosyl-kdo2-lipidA in the cytosol_0. heptosyltransferase II (LPS core synthesis) (EC 2.-.-.-), encoded by unknown gene.

superpathway of chorismate metabolism
- 1-4-Dihydroxy-2-naphthoate + Farnesylfarnesylgeraniol => PPi + 2-Demethylmenaquinol 8 + CO2 in the cytosol_0. 1,4-dihydroxy-2-naphthoate octaprenyltransferase (EC 2.5.1.74), encoded by unknown gene.
- 2-Demethylmenaquinol 8 + S-Adenosyl-L-methionine => S-Adenosyl-homocysteine + H+ + Menaquinol 8 in the cytosol_0. S-adenosylmethione:2-demthylmenaquinole methyltransferase (menaquinone 8) (EC 2.1.1.163), encoded by unknown gene.

(aminomethyl)phosphonate degradation
- PPi + H2O => H+ + 2 Phosphate in the cytosol_0. diphosphate phosphohydrolase (EC 3.6.1.1), encoded by unknown gene.